Borrelia_burgdorferi_B31_SEED_model (dengxiao01/model_contorl): Transport, Inner Membrane
Organism: Borreliella burgdorferi B31
4 reactions and 13 genes.
The model file names no subsystems; reactions are grouped by the subsystem or pathway that their identifiers have in BiGG, VMH, KEGG or MetaCyc, so a group may be only a fragment of its pathway.

1. mnxr191962c2c3
   PMF [extracellular region] + hypoxanthine [extracellular region] <-> PMF [cytoplasm] + hypoxanthine [cytoplasm]
   Genes: peg.1622 or peg.1623

2. mnxr96656c3c2, EC 3.6.3.23
   ATP [cytoplasm] + L-cysteinylglycine [extracellular region] + H2O [cytoplasm] -> H(+) [cytoplasm] + ADP [cytoplasm] + L-cysteinylglycine [cytoplasm] + phosphate [cytoplasm]
   Genes: (peg.1130 and peg.1131) or peg.1558 or peg.1616 or (peg.712 and peg.713 and peg.714 and peg.716 and peg.717 and peg.718 and peg.719)

3. mnxr96952c3c2, EC 3.6.3.4
   ATP [cytoplasm] + Cu(2+) [extracellular region] + H2O [cytoplasm] -> H(+) [cytoplasm] + ADP [cytoplasm] + Cu(2+) [cytoplasm] + phosphate [cytoplasm]

Boundary reactions, extracellular region, both ways: Mn(2+).